Path2Models BMID000000141279: Inositol phosphate metabolism
Organism: Melissococcus plutonius (strain DAT561)
4 reactions and 2 genes.
The model assigns no subsystems; reactions are grouped by the KEGG pathway of their KEGG reaction, so a group may be only a fragment of its pathway. Arrows are two-way because the pipeline did not curate directions.

- glycerone phosphate ⇌ D-glyceraldehyde 3-phosphate in the intracellular. D-glyceraldehyde-3-phosphate aldose-ketose-isomerase (EC 5.3.1.1), encoded by MPD5_1058.
- H2O + 1D-myo-inositol 3-phosphate(2-) ⇌ myo-inositol + phosphate in the intracellular. 1D-myo-Inositol 3-phosphate phosphohydrolase (EC 3.1.3.25), encoded by MPD5_0693.
- H2O + 1D-myo-inositol 4-phosphate(2-) ⇌ myo-inositol + phosphate in the intracellular. 1D-myo-Inositol 4-phosphate phosphohydrolase (EC 3.1.3.25), encoded by MPD5_0693.
- H2O + 1D-myo-inositol 1-phosphate(2-) ⇌ myo-inositol + phosphate in the intracellular. 1D-myo-Inositol 1-phosphate phosphohydrolase (EC 3.1.3.25), encoded by MPD5_0693.

Genes: MPD5_1058, MPD5_0693